One subsystem of AGORA2 Enterococcus faecium E3548, a genome-scale metabolic model of Enterococcus faecium E3548, version 2.01: 9 reactions and 10 genes.

1. acyl-carrier protein synthase, EC 2.7.8.7
   apoprotein + CoA => acyl carrier protein + H+ + adenosine 3,5-bismonophosphate(4-)  (cytosol)
   Genes: OKS_RS13490
   MetaNetX MNXR81542

2. 2-dehydropantoate 2-reductase, EC 1.1.1.169
   2-Dehydropantoate + H+ + NADPH => NADP+ + (R)-Pantoate  (cytosol)
   Genes: 1138926.3.1128.peg or 1138926.3.1516.peg

3. Pantothenate Kinase, EC 2.7.1.33
   ATP + (R)-Pantothenate => D-4-Phosphopantothenate + ADP + H+  (cytosol)
   Genes: 1138926.3.1750_7.peg
   Rhea 16376; KEGG R03018; MetaNetX MNXR103050

4. Phosphopantothenate-Cysteine Ligase, EC 6.3.2.-, 6.3.2.5
   D-4-Phosphopantothenate + ATP + L-cysteine => N-((R)-4-Phosphopantothenoyl)-L-cysteine + AMP + H+ + Diphosphate  (cytosol)
   Genes: OKS_RS11020 or OKS_RS11015
   Rhea 25159; KEGG R04230; MetaNetX MNXR103120

5. Phosphopantothenoylcysteine Decarboxylase, EC 4.1.1.36
   N-((R)-4-Phosphopantothenoyl)-L-cysteine + H+ => CO2 + Pantetheine 4-phosphate  (cytosol)
   Genes: 1138926.3.1081.peg
   Rhea 16796; KEGG R03269; MetaNetX MNXR103098

6. Phosphopantetheine Adenylyltransferase (Ec 2.7.7.3)
   ATP + H+ + Pantetheine 4-phosphate => Dephospho-CoA + Diphosphate  (cytosol)
   Genes: 1138926.3.225_15.peg
   MetaNetX MNXR4514

7. Dephospho Coenzyme A Kinase, EC 2.7.1.24
   ATP + Dephospho-CoA => ADP + CoA + H+  (cytosol)
   Genes: 1138926.3.537_12.peg
   Rhea 18248; KEGG R00130; MetaNetX MNXR97762

8. ATP:Pantothenate 4-Phosphotransferase, EC 2.7.1.33
   ATP + pantetheine <=> ADP + H+ + Pantetheine 4-phosphate  (cytosol)
   Genes: 1138926.3.1750_7.peg
   MetaNetX MNXR5843

9. (R)-4-Phosphopantothenate:L-Cysteine Ligase Ec:6.3.2.5
   D-4-Phosphopantothenate + CTP + L-cysteine => N-((R)-4-Phosphopantothenoyl)-L-cysteine + CMP + H+ + Diphosphate  (cytosol)
   Genes: 1138926.3.1080.peg
   MetaNetX MNXR4400

Genes: OKS_RS13490, 1138926.3.537_12.peg, 1138926.3.1128.peg, 1138926.3.1516.peg, 1138926.3.1750_7.peg, 1138926.3.1081.peg, OKS_RS11020, OKS_RS11015, 1138926.3.225_15.peg, 1138926.3.1080.peg

Subsystem: CoA synthesis